Glycerophospholipid metabolism in an organism or community that the file does not name
Subsystem of bin2.fa_assembly.RAST.mdl (vicru93/Community-scale-metabolic-modelling-in-AD), a genome-scale metabolic model of an organism or community that the file does not name. It holds 28 reactions and 10 genes.
The model file names no subsystems; reactions are grouped by the subsystem or pathway that their identifiers have in BiGG, VMH, KEGG or MetaCyc, so a group may be only a fragment of its pathway.

- ATP + 1,2-Diacyl-sn-glycerol ditetradec-7-enoyl -> ADP + 1,2-ditetradec-7-enoyl-sn-glycerol 3-phosphate in the cytosol. diacylglycerol kinase (n-C14:1) (EC 2.7.1.107), encoded by bin2.fa_assembly.RAST.CDS.529 and bin2.fa_assembly.RAST.CDS.529_mRNA. MetaNetX MNXR135767.
- CTP + 1,2-ditetradec-7-enoyl-sn-glycerol 3-phosphate -> PPi + H+ + CDP-1,2-ditetradec-7-enoylglycerol in the cytosol. CDP-diacylglycerol synthetase (n-C14:1) (EC 2.7.7.41), encoded by bin2.fa_assembly.RAST.CDS.2542 and bin2.fa_assembly.RAST.CDS.2542_mRNA. MetaNetX MNXR97156.
- Glycerol-3-phosphate + CDP-1,2-ditetradec-7-enoylglycerol <-> CMP + Phosphatidylglycerophosphate ditetradec-7-enoyl in the cytosol. Phosphatidylglycerol synthase (n-C14:1) (EC 2.7.8.5), encoded by bin2.fa_assembly.RAST.CDS.1853 and bin2.fa_assembly.RAST.CDS.301 and bin2.fa_assembly.RAST.CDS.301_mRNA and bin2.fa_assembly.RAST.CDS.1853_mRNA. MetaNetX MNXR135939.
- NADP + Glycerol-3-phosphate <-> NADPH + H+ + Glycerone-phosphate in the cytosol. sn-Glycerol-3-phosphate:NADP+ 2-oxidoreductase (EC 1.1.1.94), encoded by bin2.fa_assembly.RAST.CDS.1288_mRNA and bin2.fa_assembly.RAST.CDS.1288. Rhea 11094, 11098; KEGG R00844; MetaNetX MNXR99877.
- NAD + Glycerol-3-phosphate <-> NADH + H+ + Glycerone-phosphate in the cytosol. sn-Glycerol-3-phosphate:NAD+ 2-oxidoreductase (EC 1.1.1.94, 1.1.1.8), encoded by bin2.fa_assembly.RAST.CDS.1288_mRNA and bin2.fa_assembly.RAST.CDS.1288. Rhea 11095; KEGG R00842; MetaNetX MNXR99876.
- ATP + 1,2-Diacyl-sn-glycerol dioctadec-11-enoyl <-> ADP + 1,2-dioctadec-11-enoyl-sn-glycerol 3-phosphate in the cytosol. diacylglycerol kinase (n-C18:1) (EC 2.7.1.107), encoded by bin2.fa_assembly.RAST.CDS.529 and bin2.fa_assembly.RAST.CDS.529_mRNA. MetaNetX MNXR135771.
- CTP + 1,2-dioctadec-11-enoyl-sn-glycerol 3-phosphate -> PPi + H+ + CDP-1,2-dioctadec-11-enoylglycerol in the cytosol. CDP-diacylglycerol synthetase (n-C18:1) (EC 2.7.7.41), encoded by bin2.fa_assembly.RAST.CDS.2542 and bin2.fa_assembly.RAST.CDS.2542_mRNA. MetaNetX MNXR97161.
- Glycerol-3-phosphate + CDP-1,2-dioctadec-11-enoylglycerol <-> CMP + Phosphatidylglycerophosphate dioctadec-11-enoyl in the cytosol. Phosphatidylglycerol synthase (n-C18:1) (EC 2.7.8.5), encoded by bin2.fa_assembly.RAST.CDS.1853 and bin2.fa_assembly.RAST.CDS.301 and bin2.fa_assembly.RAST.CDS.301_mRNA and bin2.fa_assembly.RAST.CDS.1853_mRNA. MetaNetX MNXR135940.
- ATP + 1,2-Diacyl-sn-glycerol dihexadecanoyl -> ADP + 1,2-dihexadecanoyl-sn-glycerol 3-phosphate in the cytosol. diacylglycerol kinase (n-C16:0) (EC 2.7.1.107), encoded by bin2.fa_assembly.RAST.CDS.529 and bin2.fa_assembly.RAST.CDS.529_mRNA. MetaNetX MNXR135768.
- CTP + 1,2-dihexadecanoyl-sn-glycerol 3-phosphate -> PPi + H+ + CDP-1,2-dihexadecanoylglycerol in the cytosol. CDP-diacylglycerol synthetase (n-C16:0) (EC 2.7.7.41), encoded by bin2.fa_assembly.RAST.CDS.2542 and bin2.fa_assembly.RAST.CDS.2542_mRNA. MetaNetX MNXR97157.
- Glycerol-3-phosphate + CDP-1,2-dihexadecanoylglycerol <-> CMP + Phosphatidylglycerophosphate dihexadecanoyl in the cytosol. Phosphatidylglycerol synthase (n-C16:0) (EC 2.7.8.5), encoded by bin2.fa_assembly.RAST.CDS.1853 and bin2.fa_assembly.RAST.CDS.301 and bin2.fa_assembly.RAST.CDS.301_mRNA and bin2.fa_assembly.RAST.CDS.1853_mRNA. MetaNetX MNXR102592.
- ATP + 1,2-Diacyl-sn-glycerol dioctadecanoyl -> ADP + 1,2-dioctadecanoyl-sn-glycerol 3-phosphate in the cytosol. diacylglycerol kinase (n-C18:0) (EC 2.7.1.107), encoded by bin2.fa_assembly.RAST.CDS.529 and bin2.fa_assembly.RAST.CDS.529_mRNA. MetaNetX MNXR135770.
- CTP + 1,2-dioctadecanoyl-sn-glycerol 3-phosphate -> PPi + H+ + CDP-1,2-dioctadecanoylglycerol in the cytosol. CDP-diacylglycerol synthetase (n-C18:0) (EC 2.7.7.41), encoded by bin2.fa_assembly.RAST.CDS.2542 and bin2.fa_assembly.RAST.CDS.2542_mRNA. MetaNetX MNXR97160.
- Glycerol-3-phosphate + CDP-1,2-dioctadecanoylglycerol <-> CMP + Phosphatidylglycerophosphate dioctadecanoyl in the cytosol. Phosphatidylglycerol synthase (n-C18:0) (EC 2.7.8.5), encoded by bin2.fa_assembly.RAST.CDS.1853 and bin2.fa_assembly.RAST.CDS.301 and bin2.fa_assembly.RAST.CDS.301_mRNA and bin2.fa_assembly.RAST.CDS.1853_mRNA. MetaNetX MNXR102595.
- H2O + Phosphatidylglycerophosphate dioctadecanoyl -> Phosphate + H+ + Phosphatidylglycerol dioctadecanoyl in the cytosol. phosphatidylglycerol phosphate phosphatase (n-C18:0) (EC 3.1.3.27), no gene assigned. MetaNetX MNXR102566.
- L-Serine + CDP-1,2-dioctadecanoylglycerol -> CMP + 2 H+ + phosphatidylserine dioctadecanoyl in the cytosol. Phosphatidylserine syntase (n-C18:0) (EC 2.7.8.8), no gene assigned. MetaNetX MNXR103271.
- phosphatidylserine dioctadecanoyl + 2 H+ -> CO2 + phosphatidylethanolamine dioctadecanoyl in the cytosol. Phosphatidylserine decarboxylase (n-C18:0) (EC 4.1.1.65), no gene assigned. MetaNetX MNXR103234.
- ATP + 1,2-Diacyl-sn-glycerol didodecanoyl -> ADP + 1,2-didodecanoyl-sn-glycerol 3-phosphate in the cytosol. diacylglycerol kinase (n-C12:0) (EC 2.7.1.107), encoded by bin2.fa_assembly.RAST.CDS.529 and bin2.fa_assembly.RAST.CDS.529_mRNA. MetaNetX MNXR135765.
- CTP + 1,2-didodecanoyl-sn-glycerol 3-phosphate -> PPi + H+ + CDP-1,2-didodecanoylglycerol in the cytosol. CDP-diacylglycerol synthetase (n-C12:0) (EC 2.7.7.41), encoded by bin2.fa_assembly.RAST.CDS.2542 and bin2.fa_assembly.RAST.CDS.2542_mRNA. MetaNetX MNXR97154.
- Glycerol-3-phosphate + CDP-1,2-didodecanoylglycerol <-> CMP + Phosphatidylglycerophosphate didodecanoyl in the cytosol. Phosphatidylglycerol synthase (n-C12:0) (EC 2.7.8.5), encoded by bin2.fa_assembly.RAST.CDS.1853 and bin2.fa_assembly.RAST.CDS.301 and bin2.fa_assembly.RAST.CDS.301_mRNA and bin2.fa_assembly.RAST.CDS.1853_mRNA. MetaNetX MNXR135937.
- ATP + 1,2-Diacyl-sn-glycerol ditetradecanoyl -> ADP + 1,2-ditetradecanoyl-sn-glycerol 3-phosphate in the cytosol. diacylglycerol kinase (n-C14:0) (EC 2.7.1.107), encoded by bin2.fa_assembly.RAST.CDS.529 and bin2.fa_assembly.RAST.CDS.529_mRNA. MetaNetX MNXR135766.
- CTP + 1,2-ditetradecanoyl-sn-glycerol 3-phosphate -> PPi + H+ + CDP-1,2-ditetradecanoylglycerol in the cytosol. CDP-diacylglycerol synthetase (n-C14:0) (EC 2.7.7.41), encoded by bin2.fa_assembly.RAST.CDS.2542 and bin2.fa_assembly.RAST.CDS.2542_mRNA. MetaNetX MNXR97155.
- Glycerol-3-phosphate + CDP-1,2-ditetradecanoylglycerol <-> CMP + Phosphatidylglycerophosphate ditetradecanoyl in the cytosol. Phosphatidylglycerol synthase (n-C14:0) (EC 2.7.8.5), encoded by bin2.fa_assembly.RAST.CDS.1853 and bin2.fa_assembly.RAST.CDS.301 and bin2.fa_assembly.RAST.CDS.301_mRNA and bin2.fa_assembly.RAST.CDS.1853_mRNA. MetaNetX MNXR135938.
- ATP + 1,2-Diacyl-sn-glycerol dihexadec-9-enoyl -> ADP + 1,2-dihexadec-9-enoyl-sn-glycerol 3-phosphate in the cytosol. diacylglycerol kinase (n-C16:1) (EC 2.7.1.107), encoded by bin2.fa_assembly.RAST.CDS.529 and bin2.fa_assembly.RAST.CDS.529_mRNA. MetaNetX MNXR135769.
- CTP + 1,2-dihexadec-9-enoyl-sn-glycerol 3-phosphate -> PPi + H+ + CDP-1,2-dihexadec-9-enoylglycerol in the cytosol. CDP-diacylglycerol synthetase (n-C16:1) (EC 2.7.7.41), encoded by bin2.fa_assembly.RAST.CDS.2542 and bin2.fa_assembly.RAST.CDS.2542_mRNA. MetaNetX MNXR97159.
- Glycerol-3-phosphate + CDP-1,2-dihexadec-9-enoylglycerol <-> CMP + Phosphatidylglycerophosphate dihexadec-9-enoyl in the cytosol. Phosphatidylglycerol synthase (n-C16:1) (EC 2.7.8.5), encoded by bin2.fa_assembly.RAST.CDS.1853 and bin2.fa_assembly.RAST.CDS.301 and bin2.fa_assembly.RAST.CDS.301_mRNA and bin2.fa_assembly.RAST.CDS.1853_mRNA. MetaNetX MNXR102594.
- Octadecanoyl-ACP + H+ + Glycerol-3-phosphate -> 1-octadecanoyl-sn-glycerol 3-phosphate + ACP in the cytosol. glycerol-3-phosphate acyltransferase (C18:0) (EC 2.3.1.15), no gene assigned. MetaNetX MNXR135829.
- 2 H+ + Octadecanoyl-ACP + 1-octadecanoyl-sn-glycerol 3-phosphate -> ACP + 1,2-dioctadecanoyl-sn-glycerol 3-phosphate in the cytosol. 1-octadecanoyl-sn-glycerol 3-phosphate O-acyltransferase (n-C18:0) (EC 2.3.1.51), no gene assigned. MetaNetX MNXR135728.

Genes: bin2.fa_assembly.RAST.CDS.529, bin2.fa_assembly.RAST.CDS.529_mRNA, bin2.fa_assembly.RAST.CDS.2542, bin2.fa_assembly.RAST.CDS.2542_mRNA, bin2.fa_assembly.RAST.CDS.1288_mRNA, bin2.fa_assembly.RAST.CDS.1288, bin2.fa_assembly.RAST.CDS.1853, bin2.fa_assembly.RAST.CDS.301, bin2.fa_assembly.RAST.CDS.301_mRNA, bin2.fa_assembly.RAST.CDS.1853_mRNA